A KEGG organism pathway
Organism: Planktothrix pseudagardhii (Prokaryotes > Bacteria > Cyanobacteriota > Planktothrix) (part 3 of 7)
Projected from a reference pathway through KEGG orthologs, so not all of it need apply to this organism.

Reaction sequence 34:
Step 1: Octanoyl-[acp] <=> [Lipoyl-carrier protein E2]-N6-octanoyl-L-lysine. Octanoyl-[acp] + Lipoyl-carrier protein E2 <=> [Lipoyl-carrier protein E2]-N6-octanoyl-L-lysine + Acyl-carrier protein (R12427, EC 2.3.1.181). Catalysed by lipoyl(octanoyl) transferase: lipB (NO713_02712).
Step 2: [Lipoyl-carrier protein E2]-N6-octanoyl-L-lysine <=> Enzyme N6-(dihydrolipoyl)lysine. [Lipoyl-carrier protein E2]-N6-octanoyl-L-lysine + [Fe-S] cluster scaffold protein carrying a [4Fe-4S]2+ cluster + 2 S-Adenosyl-L-methionine + 2 Reduced [2Fe-2S] ferredoxin + 8 H+ <=> Enzyme N6-(dihydrolipoyl)lysine + [Fe-S] cluster scaffold protein + 2 Hydrogen sulfide + 4 Fe2+ + 2 L-Methionine + 2 5'-Deoxyadenosine + 2 Oxidized [2Fe-2S] ferredoxin (R12423, EC 2.8.1.8). Catalysed by lipoyl synthase: lipA1 (NO713_00895), lipA2 (NO713_03038).
Step 3: From the substrate of step 1: Octanoyl-[acp] <=> [Glycine cleavage system H]-N6-octanoyl-L-lysine. Octanoyl-[acp] + Glycine cleavage system H <=> [Glycine cleavage system H]-N6-octanoyl-L-lysine + Acyl-carrier protein (R12428, EC 2.3.1.181). Catalysed by lipoyl(octanoyl) transferase: lipB.
Step 4: [Glycine cleavage system H]-N6-octanoyl-L-lysine <=> Dihydrolipoylprotein. [Glycine cleavage system H]-N6-octanoyl-L-lysine + [Fe-S] cluster scaffold protein carrying a [4Fe-4S]2+ cluster + 2 S-Adenosyl-L-methionine + 2 Reduced [2Fe-2S] ferredoxin + 8 H+ <=> Dihydrolipoylprotein + [Fe-S] cluster scaffold protein + 2 Hydrogen sulfide + 4 Fe2+ + 2 L-Methionine + 2 5'-Deoxyadenosine + 2 Oxidized [2Fe-2S] ferredoxin (R12424, EC 2.8.1.8). Catalysed by lipoyl synthase: lipA1, lipA2.

Reaction sequence 35:
Step 1: GMP <=> Guanosine. GMP + H2O <=> Guanosine + Orthophosphate (R01227, EC 3.1.3.5). Catalysed by 5'/3'-nucleotidase: NO713_02464, surE; 5'-nucleotidase / UDP-sugar diphosphatase: yfkN.
Step 2: Guanosine <=> Guanine. Guanosine + Orthophosphate <=> Guanine + alpha-D-Ribose 1-phosphate (R02147, EC 2.4.2.1). Catalysed by purine-nucleoside/S-methyl-5'-thioadenosine phosphorylase / adenosine deaminase: NO713_01486.
Step 3: Guanine <=> Xanthine. Guanine + H2O <=> Xanthine + Ammonia (R01676, EC 3.5.4.3). Catalysed by guanine deaminase: guaD (NO713_00822).
Step 4: Xanthine <=> Urate. Reaction R02103 (XDH1, XDH), as in step 7 of reaction sequence 17.

Reaction sequence 36:
Step 1: Dimethylallyl diphosphate + Isopentenyl diphosphate <=> Geranyl diphosphate. Dimethylallyl diphosphate + Isopentenyl diphosphate <=> Diphosphate + Geranyl diphosphate (R01658, EC 2.5.1.1). Catalysed by geranylgeranyl diphosphate synthase, type II: crtE (NO713_00241), idsA (NO713_00914).
Step 2: Geranyl diphosphate + Isopentenyl diphosphate <=> trans,trans-Farnesyl diphosphate. Geranyl diphosphate + Isopentenyl diphosphate <=> Diphosphate + trans,trans-Farnesyl diphosphate (R02003, EC 2.5.1.10). Catalysed by geranylgeranyl diphosphate synthase, type II: crtE, idsA.
Step 3: trans,trans-Farnesyl diphosphate + Isopentenyl diphosphate <=> Geranylgeranyl diphosphate. trans,trans-Farnesyl diphosphate + Isopentenyl diphosphate <=> Diphosphate + Geranylgeranyl diphosphate (R02061, EC 2.5.1.29). Catalysed by geranylgeranyl diphosphate synthase, type II: crtE, idsA.

Reaction sequence 37:
Step 1: L-Glutamate <=> L-Glutamyl 5-phosphate. ATP + L-Glutamate <=> ADP + L-Glutamyl 5-phosphate (R00239, EC 2.7.2.11). Catalysed by glutamate 5-kinase: proB (NO713_01876).
Step 2: L-Glutamyl 5-phosphate <=> L-Glutamate 5-semialdehyde. L-Glutamate 5-semialdehyde + Orthophosphate + NADP+ <=> L-Glutamyl 5-phosphate + NADPH + H+ (R03313, EC 1.2.1.41). Catalysed by glutamate-5-semialdehyde dehydrogenase: proA (NO713_01887), proA2 (NO713_03227).
Step 3: L-Glutamate 5-semialdehyde <=> (S)-1-Pyrroline-5-carboxylate. L-Glutamate 5-semialdehyde <=> (S)-1-Pyrroline-5-carboxylate + H2O (R03314). Non-enzymatic.
Step 4: (S)-1-Pyrroline-5-carboxylate <=> L-Proline. L-Proline + NADP+ <=> (S)-1-Pyrroline-5-carboxylate + NADPH + H+ (R01251, EC 1.5.1.2). Catalysed by pyrroline-5-carboxylate reductase: proC (NO713_02083).

Reaction sequence 38:
Step 1: alpha-D-Glucose <=> alpha-D-Glucose 6-phosphate. Reaction R01786 (glk, xylR), as in step 1 of reaction sequence 6.
Step 2: alpha-D-Glucose 6-phosphate <=> D-Glucose 1-phosphate. D-Glucose 1-phosphate <=> alpha-D-Glucose 6-phosphate (R00959, EC 5.4.2.2). Catalysed by phosphoglucomutase: pgm (NO713_05088).
Step 3: D-Glucose 1-phosphate <=> UDP-glucose. UTP + D-Glucose 1-phosphate <=> Diphosphate + UDP-glucose (R00289, EC 2.7.7.9). Catalysed by UTP---glucose-1-phosphate uridylyltransferase: cugP (NO713_04095).

Reaction sequence 39:
Step 1: D-Glucose 1-phosphate <=> UDP-glucose. Reaction R00289 (cugP), as in step 3 of reaction sequence 38.
Step 2: UDP-glucose <=> UDP-6-sulfoquinovose. UDP-glucose + Sulfite <=> UDP-6-sulfoquinovose + H2O (R05775, EC 3.13.1.1). Catalysed by UDP-sulfoquinovose synthase: SQD1 (NO713_02880).
Step 3: UDP-6-sulfoquinovose + 1,2-Diacyl-sn-glycerol <=> Sulfoquinovosyldiacylglycerol. UDP-6-sulfoquinovose + 1,2-Diacyl-sn-glycerol <=> Sulfoquinovosyldiacylglycerol + UDP (R06867). Catalysed by sulfoquinovosyltransferase: SQD2 (NO713_01886).

Reaction sequence 40:
Step 1: D-Fructose 6-phosphate <=> D-Mannose 6-phosphate. D-Mannose 6-phosphate <=> D-Fructose 6-phosphate (R00772, EC 5.3.1.8). Catalysed by mannose-6-phosphate isomerase: rfbA (NO713_00717), xanB (NO713_01834).
Step 2: D-Mannose 6-phosphate <=> D-Mannose 1-phosphate (R01818, EC 5.4.2.8). Catalysed by mannose-1-phosphate guanylyltransferase / phosphomannomutase: NO713_01605.
Step 3: D-Mannose 1-phosphate <=> GDP-mannose. GTP + D-Mannose 1-phosphate <=> Diphosphate + GDP-mannose (R00885, EC 2.7.7.13). Catalysed by mannose-1-phosphate guanylyltransferase: xanB (NO713_05133); mannose-1-phosphate guanylyltransferase / phosphomannomutase: NO713_01605.

Reaction sequence 41:
Step 1: L-Serine <=> O-Acetyl-L-serine. L-Serine + Acetyl-CoA <=> O-Acetyl-L-serine + CoA (R00586, EC 2.3.1.30). Catalysed by serine O-acetyltransferase: cysE (NO713_01176), cysE (NO713_02565), cysE (NO713_02602).
Step 2: O-Acetyl-L-serine + Hydrogen sulfide <=> L-Cysteine. O-Acetyl-L-serine + Hydrogen sulfide <=> L-Cysteine + Acetate (R00897, EC 2.5.1.47). Catalysed by cysteine synthase: cys-17 (NO713_05398), cysK (NO713_05687).

Reaction sequence 42:
Step 1: Nitrate <=> Nitrite. Nitrite + H2O + 2 Oxidized ferredoxin <=> Nitrate + 2 Reduced ferredoxin (R00791, EC 1.7.7.2). Catalysed by ferredoxin-nitrate reductase: narB (NO713_04873).
Step 2: Nitrite <=> Ammonia. Ammonia + 2 H2O + 6 Oxidized ferredoxin <=> Nitrite + 6 Reduced ferredoxin + 6 H+ (R00790, EC 1.7.7.1). Catalysed by ferredoxin-nitrite reductase: nirA (NO713_04868).

Reaction sequence 43:
Step 1: Acetyl-CoA <=> Acetyl phosphate. Acetyl-CoA + Orthophosphate <=> CoA + Acetyl phosphate (R00230, EC 2.3.1.8). Catalysed by phosphate acetyltransferase: pta (NO713_02289).
Step 2: Acetyl phosphate <=> Acetate. ATP + Acetate <=> ADP + Acetyl phosphate (R00315, EC 2.7.2.1). Catalysed by acetate kinase: ackA (NO713_04045).

Reaction sequence 44:
Step 1: Phosphoenolpyruvate + CO2 <=> Oxaloacetate. Orthophosphate + Oxaloacetate <=> H2O + Phosphoenolpyruvate + CO2 (R00345, EC 4.1.1.31). Catalysed by phosphoenolpyruvate carboxylase: ppc (NO713_05536).
Step 2: Oxaloacetate <=> (S)-Malate. (S)-Malate + NAD+ <=> Oxaloacetate + NADH + H+ (R00342, EC 1.1.1.37). Catalysed by malate dehydrogenase: mdh (NO713_00966).

Reaction sequence 45:
Step 1: L-Proline <=> (S)-1-Pyrroline-5-carboxylate. L-Proline + Quinone <=> (S)-1-Pyrroline-5-carboxylate + Hydroquinone (R01253, EC 1.5.5.2). Catalysed by RHH-type transcriptional regulator, proline utilization regulon repressor / proline dehydrogenase / delta 1-pyrroline-5-carboxylate dehydrogenase: rocA (NO713_03314).
Step 2: (S)-1-Pyrroline-5-carboxylate <=> L-Glutamate 5-semialdehyde. L-Glutamate 5-semialdehyde <=> (S)-1-Pyrroline-5-carboxylate + H2O (R03314). Non-enzymatic.
Step 3: L-Glutamate 5-semialdehyde <=> L-Glutamate. L-Glutamate 5-semialdehyde + NADP+ + H2O <=> L-Glutamate + NADPH + H+ (R13148, EC 1.2.1.88). Catalysed by RHH-type transcriptional regulator, proline utilization regulon repressor / proline dehydrogenase / delta 1-pyrroline-5-carboxylate dehydrogenase: rocA.

Reaction sequence 46:
Step 1: GDP-mannose <=> GDP-4-dehydro-6-deoxy-D-mannose. GDP-mannose <=> GDP-4-dehydro-6-deoxy-D-mannose + H2O (R00888, EC 4.2.1.47). Catalysed by GDPmannose 4,6-dehydratase: GMD1 (NO713_00338), MUR1 (NO713_02393).
Step 2: GDP-4-dehydro-6-deoxy-D-mannose <=> GDP-L-fucose. GDP-L-fucose + NADP+ <=> GDP-4-dehydro-6-deoxy-D-mannose + NADPH + H+ (R05692, EC 1.1.1.271). Catalysed by GDP-L-fucose synthase: fcl (NO713_00337).

Reaction sequence 47:
Step 1: UDP-glucose <=> UDP-glucuronate. UDP-glucose + H2O + 2 NAD+ <=> UDP-glucuronate + 2 NADH + 2 H+ (R00286, EC 1.1.1.22). Catalysed by UDPglucose 6-dehydrogenase: rkpK (NO713_02256).
Step 2: UDP-glucuronate <=> UDP-D-galacturonate (R01385, EC 5.1.3.6). Catalysed by UDP-glucuronate 4-epimerase: NO713_04393.

Reaction sequence 48 (genes listed for only part of it):
Step 1: Lycopene <=> gamma-Carotene (R05341, EC 5.5.1.19). Catalysed by lycopene cyclase CruA: NO713_03561; lycopene cyclase CruP: NO713_01930.
Step 2: gamma-Carotene <=> beta-Carotene (R03824, EC 5.5.1.19). Catalysed by lycopene cyclase CruA: NO713_03561; lycopene cyclase CruP: NO713_01930.
Step 3: beta-Carotene => beta-Cryptoxanthin. Reaction R07558. No gene is listed for this step.
Step 4: beta-Cryptoxanthin => Zeaxanthin. Reaction R07559. No gene is listed for this step.

Reaction sequence 49 (genes listed for only part of it):
Step 1: Acetyl-CoA + Oxaloacetate <=> Citrate. Reaction R00351 (gltA), as in step 1 of reaction sequence 12.
Step 2: Citrate <=> Isocitrate. Reaction R01325 (acnB), as in step 2 of reaction sequence 12. Then: Reaction R01900 (acnB), as in step 2 of reaction sequence 12. Alternatively: Reaction R01324 (acnB), as in step 2 of reaction sequence 12.
Step 3: Isocitrate <=> 2-Oxoglutarate. Reaction R01899 (icd), as in step 3 of reaction sequence 12. Then: Reaction R00268 (icd), as in step 3 of reaction sequence 12. Alternatively: Reaction R00267 (icd), as in step 3 of reaction sequence 12.
Step 4: 2-Oxoglutarate + Enzyme N6-(lipoyl)lysine => [Dihydrolipoyllysine-residue succinyltransferase] S-succinyldihydrolipoyllysine. Reaction R00621 then R03316 or R01700. No gene is listed for this step.
Step 5: [Dihydrolipoyllysine-residue succinyltransferase] S-succinyldihydrolipoyllysine => Succinyl-CoA + Enzyme N6-(dihydrolipoyl)lysine. Reaction R02570. No gene is listed for this step.
Step 6: Enzyme N6-(dihydrolipoyl)lysine <=> Enzyme N6-(lipoyl)lysine. Reaction R07618 (lpdA), as in step 4 of reaction sequence 32.
Step 7: Succinyl-CoA <=> Succinate. ATP + Succinate + CoA <=> ADP + Orthophosphate + Succinyl-CoA (R00405, EC 6.2.1.5). Catalysed by succinyl-CoA synthetase alpha subunit: sucD (NO713_03464); succinyl-CoA synthetase beta subunit: sucC (NO713_03465).
Step 8: Succinate <=> Fumarate. Quinone + Succinate <=> Hydroquinone + Fumarate (R02164, EC 1.3.5.1). Catalysed by succinate dehydrogenase flavoprotein subunit: sdhA (NO713_01498); succinate dehydrogenase iron-sulfur subunit: sdhB (NO713_00605); succinate dehydrogenase cytochrome b subunit: sdhE (NO713_01422).
Step 9: Fumarate <=> (S)-Malate. (S)-Malate <=> Fumarate + H2O (R01082, EC 4.2.1.2). Catalysed by fumarate hydratase, class II: fumC (NO713_05551).
Step 10: (S)-Malate <=> Oxaloacetate. Reaction R00342 (mdh), as in step 2 of reaction sequence 44.

Reaction sequence 50 (genes listed for only part of it):
Step 1: Uroporphyrinogen III <=> Precorrin 2. 2 S-Adenosyl-L-methionine + Uroporphyrinogen III <=> 2 S-Adenosyl-L-homocysteine + Precorrin 2 (R03194, EC 2.1.1.107). Catalysed by uroporphyrin-III C-methyltransferase: cobA (NO713_04052); uroporphyrinogen III methyltransferase / synthase: hemD.
Step 2: Precorrin 2 <=> Sirohydrochlorin. Reaction R03947. No gene is listed for this step.
Step 3: Sirohydrochlorin <=> Cobalt-sirohydrochlorin. Sirohydrochlorin + Cobalt ion <=> Cobalt-sirohydrochlorin + 2 H+ (R05807, EC 4.99.1.3). Catalysed by sirohydrochlorin cobaltochelatase: cbiX (NO713_01259), cbiX (NO713_02089).
Step 4: Cobalt-sirohydrochlorin <=> Cobalt-factor III. Cobalt-sirohydrochlorin + S-Adenosyl-L-methionine <=> Cobalt-factor III + S-Adenosyl-L-homocysteine (R05808, EC 2.1.1.151). Catalysed by precorrin-2/cobalt-factor-2 C20-methyltransferase: cobI (NO713_03980).
Step 5: Cobalt-factor III <=> Cobalt-precorrin 4. S-Adenosyl-L-methionine + Cobalt-factor III + Reduced acceptor <=> S-Adenosyl-L-homocysteine + Cobalt-precorrin 4 + Acceptor (R11580, EC 2.1.1.272). Catalysed by cobalt-precorrin 5A hydrolase / cobalt-factor III methyltransferase / precorrin-3B C17-methyltransferase: cbiH60 (NO713_00083).
Step 6: Cobalt-precorrin 4 <=> Cobalt-precorrin 5A. Cobalt-precorrin 4 + S-Adenosyl-L-methionine <=> Cobalt-precorrin 5A + S-Adenosyl-L-homocysteine (R05810, EC 2.1.1.271). Catalysed by precorrin-4/cobalt-precorrin-4 C11-methyltransferase: cbiF (NO713_04493).
Step 7: Cobalt-precorrin 5A <=> Cobalt-precorrin 5B. Cobalt-precorrin 5A + H2O <=> Cobalt-precorrin 5B + Acetaldehyde (R07772, EC 3.7.1.12). Catalysed by cobalt-precorrin 5A hydrolase / cobalt-factor III methyltransferase / precorrin-3B C17-methyltransferase: cbiH60.
Step 8: Cobalt-precorrin 5B <=> Cobalt-precorrin 6. Cobalt-precorrin 5B + S-Adenosyl-L-methionine <=> Cobalt-precorrin 6 + S-Adenosyl-L-homocysteine (R07773, EC 2.1.1.195). Catalysed by cobalt-precorrin-5B (C1)-methyltransferase: cbiD (NO713_03411).
Step 9: Cobalt-precorrin 6 <=> Cobalt-dihydro-precorrin 6. Cobalt-precorrin 6 + NADH + H+ <=> Cobalt-dihydro-precorrin 6 + NAD+ (R05812, EC 1.3.1.106). Catalysed by precorrin-6A/cobalt-precorrin-6A reductase: cbiJ (NO713_02040).
Step 10: Cobalt-dihydro-precorrin 6 <=> Cobalt-precorrin 7. Cobalt-dihydro-precorrin 6 + S-Adenosyl-L-methionine <=> Cobalt-precorrin 7 + S-Adenosyl-L-homocysteine + CO2 (R07774, EC 2.1.1.196). Catalysed by precorrin-6B C5,15-methyltransferase / cobalt-precorrin-6B C5,C15-methyltransferase: cbiET (NO713_02516); cobalt-precorrin-6B (C15)-methyltransferase: cbiT (NO713_04704).
Step 11: Cobalt-precorrin 7 <=> Cobalt-precorrin 8. Cobalt-precorrin 7 + S-Adenosyl-L-methionine <=> Cobalt-precorrin 8 + S-Adenosyl-L-homocysteine (R07775, EC 2.1.1.289). Catalysed by precorrin-6B C5,15-methyltransferase / cobalt-precorrin-6B C5,C15-methyltransferase: cbiET.
Step 12: Cobalt-precorrin 8 <=> Cobyrinate (R05814, EC 5.4.99.60). Catalysed by precorrin-8X/cobalt-precorrin-8 methylmutase: cbiC (NO713_02515), cbiC (NO713_04080).
Step 13: Cobyrinate <=> Cob(II)yrinate a,c diamide. Cobyrinate + 2 L-Glutamine + 2 ATP + 2 H2O <=> Cob(II)yrinate a,c diamide + 2 L-Glutamate + 2 ADP + 2 Orthophosphate (R05815, EC 6.3.5.11). Catalysed by cobyrinic acid a,c-diamide synthase: cbiA (NO713_01499).

Reaction sequence 51 (genes listed for only part of it):
Step 1: D-Ribulose 1,5-bisphosphate <=> 2-Phosphoglycolate + 3-Phospho-D-glycerate. D-Ribulose 1,5-bisphosphate + Oxygen <=> 3-Phospho-D-glycerate + 2-Phosphoglycolate (R03140, EC 4.1.1.39). Catalysed by ribulose-bisphosphate carboxylase large chain: cbbL; ribulose-bisphosphate carboxylase small chain: cbbS.
Step 2: 2-Phosphoglycolate <=> Glycolate. 2-Phosphoglycolate + H2O <=> Glycolate + Orthophosphate (R01334, EC 3.1.3.18). Catalysed by phosphoglycolate phosphatase: NO713_01246, cbbZ (NO713_05109).
Step 3: Glycolate + Oxygen <=> Glyoxylate + Hydrogen peroxide (R00475, EC 1.1.3.15). Catalysed by glycolate dehydrogenase FAD-linked subunit: glcD (NO713_01447), glcD (NO713_02890); glycolate dehydrogenase FAD-binding subunit: glcD (NO713_02704); glycolate dehydrogenase iron-sulfur subunit: glcF (NO713_02703).
Step 4: Hydrogen peroxide => Oxygen. Reaction R00009. No gene is listed for this step.
Step 5: From the product of step 3: Glyoxylate + L-Glutamate <=> 2-Oxoglutarate + Glycine. Glycine + 2-Oxoglutarate <=> Glyoxylate + L-Glutamate (R00372, EC 2.6.1.44). Catalysed by alanine-glyoxylate transaminase / serine-glyoxylate transaminase / serine-pyruvate transaminase: Agxt (NO713_03781).
Alternative to step 5: Glyoxylate <=> Glycine. L-Alanine + Glyoxylate <=> Pyruvate + Glycine (R00369, EC 2.6.1.44). Catalysed by alanine-glyoxylate transaminase / serine-glyoxylate transaminase / serine-pyruvate transaminase: Agxt.
Step 6: Glycine <=> L-Serine. 5,10-Methylenetetrahydrofolate + Glycine + H2O <=> Tetrahydrofolate + L-Serine (R00945, EC 2.1.2.1). Catalysed by glycine hydroxymethyltransferase: glyA (NO713_02006).
Step 7: L-Serine + Glyoxylate <=> Hydroxypyruvate + Glycine (R00588, EC 2.6.1.45). Catalysed by alanine-glyoxylate transaminase / serine-glyoxylate transaminase / serine-pyruvate transaminase: Agxt.
Step 8: Hydroxypyruvate <=> D-Glycerate. D-Glycerate + NAD+ <=> Hydroxypyruvate + NADH + H+ (R01388, EC 1.1.1.81). Catalysed by glyoxylate/hydroxypyruvate reductase: ghrA (NO713_00962). Alternatively: D-Glycerate + NADP+ <=> Hydroxypyruvate + NADPH + H+ (R01392, EC 1.1.1.79, 1.1.1.81). Catalysed by glyoxylate/hydroxypyruvate reductase: ghrA.
Step 9: D-Glycerate <=> 3-Phospho-D-glycerate. ATP + D-Glycerate <=> ADP + 3-Phospho-D-glycerate (R01514, EC 2.7.1.31). Catalysed by D-glycerate 3-kinase: mug58 (NO713_00373).
Step 10: From the product of step 7: Glycine <=> Ammonia. Reaction R01221 (gcvP, lpdA, gcvT, gcvH), as in step 4 of reaction sequence 29.

Reaction sequence 52 (genes listed for only part of it):
Step 1: Phytyl diphosphate + Homogentisate <=> 2-Methyl-6-phytylquinol. Phytyl diphosphate + Homogentisate <=> 2-Methyl-6-phytylquinol + Diphosphate + CO2 (R07500, EC 2.5.1.115). Catalysed by homogentisate phytyltransferase / homogentisate geranylgeranyltransferase: NO713_03650.
Step 2: 2-Methyl-6-phytylquinol <=> 2,3-Dimethyl-5-phytylquinol. Reaction R07501. No gene is listed for this step.
Step 3: 2,3-Dimethyl-5-phytylquinol <=> gamma-Tocopherol (R07502, EC 5.5.1.24). Catalysed by tocopherol cyclase: VTE1 (NO713_04432).
Step 4: gamma-Tocopherol <=> alpha-Tocopherol. S-Adenosyl-L-methionine + gamma-Tocopherol <=> S-Adenosyl-L-homocysteine + alpha-Tocopherol (R07236, EC 2.1.1.95). Catalysed by tocopherol O-methyltransferase: VTE4 (NO713_03545).
Step 5: From the product of step 1: 2-Methyl-6-phytylquinol <=> delta-Tocopherol (R07503, EC 5.5.1.24). Catalysed by tocopherol cyclase: VTE1.
Step 6: delta-Tocopherol <=> beta-Tocopherol. delta-Tocopherol + S-Adenosyl-L-methionine <=> beta-Tocopherol + S-Adenosyl-L-homocysteine (R07504, EC 2.1.1.95). Catalysed by tocopherol O-methyltransferase: VTE4.
Step 7: From the substrate of step 1: Geranylgeranyl diphosphate + Homogentisate <=> 6-Geranylgeranyl-2-methylbenzene-1,4-diol. Geranylgeranyl diphosphate + Homogentisate <=> Diphosphate + 6-Geranylgeranyl-2-methylbenzene-1,4-diol + CO2 (R10708, EC 2.5.1.116). Catalysed by homogentisate phytyltransferase / homogentisate geranylgeranyltransferase: NO713_03650.
Step 8: 6-Geranylgeranyl-2-methylbenzene-1,4-diol <=> 6-Geranylgeranyl-2,3-dimethylbenzene-1,4-diol. Reaction R10710. No gene is listed for this step.
Step 9: 6-Geranylgeranyl-2,3-dimethylbenzene-1,4-diol <=> gamma-Tocotrienol. gamma-Tocotrienol <=> 6-Geranylgeranyl-2,3-dimethylbenzene-1,4-diol (R10624, EC 5.5.1.24). Catalysed by tocopherol cyclase: VTE1.
Step 10: gamma-Tocotrienol <=> alpha-Tocotrienol. S-Adenosyl-L-methionine + gamma-Tocotrienol <=> S-Adenosyl-L-homocysteine + alpha-Tocotrienol (R10491, EC 2.1.1.95). Catalysed by tocopherol O-methyltransferase: VTE4.
Step 11: From the product of step 7: 6-Geranylgeranyl-2-methylbenzene-1,4-diol <=> delta-Tocotrienol. delta-Tocotrienol <=> 6-Geranylgeranyl-2-methylbenzene-1,4-diol (R10623, EC 5.5.1.24). Catalysed by tocopherol cyclase: VTE1.
Step 12: delta-Tocotrienol <=> beta-Tocotrienol. S-Adenosyl-L-methionine + delta-Tocotrienol <=> S-Adenosyl-L-homocysteine + beta-Tocotrienol (R10492, EC 2.1.1.95). Catalysed by tocopherol O-methyltransferase: VTE4.

Reaction sequence 53 (genes listed for only part of it):
Step 1: GTP <=> Formamidopyrimidine nucleoside triphosphate. Reaction R00428 (folE1), as in step 1 of reaction sequence 11.
Step 2: Formamidopyrimidine nucleoside triphosphate <=> 2,5-Diaminopyrimidine nucleoside triphosphate. Reaction R05046 (folE1), as in step 2 of reaction sequence 11.
Step 3: 2,5-Diaminopyrimidine nucleoside triphosphate <=> 2,5-Diamino-6-(5'-triphosphoryl-3',4'-trihydroxy-2'-oxopentyl)-amino-4-oxopyrimidine. Reaction R05048 (folE1), as in step 3 of reaction sequence 11.
Step 4: 2,5-Diamino-6-(5'-triphosphoryl-3',4'-trihydroxy-2'-oxopentyl)-amino-4-oxopyrimidine <=> 7,8-Dihydroneopterin 3'-triphosphate. Reaction R04639 (folE1), as in step 4 of reaction sequence 11.
Step 5: 7,8-Dihydroneopterin 3'-triphosphate <=> Dihydroneopterin phosphate. Reaction R04638. No gene is listed for this step.
Step 6: Dihydroneopterin phosphate <=> 7,8-Dihydroneopterin. Reaction R04621. No gene is listed for this step.
Step 7: 7,8-Dihydroneopterin <=> 6-(Hydroxymethyl)-7,8-dihydropterin. 7,8-Dihydroneopterin <=> Glycolaldehyde + 6-(Hydroxymethyl)-7,8-dihydropterin (R03504, EC 4.1.2.25). Catalysed by 7,8-dihydroneopterin aldolase/epimerase/oxygenase: folB (NO713_03774).
Step 8: 6-(Hydroxymethyl)-7,8-dihydropterin <=> 6-Hydroxymethyl-7,8-dihydropterin diphosphate. ATP + 6-(Hydroxymethyl)-7,8-dihydropterin <=> AMP + 6-Hydroxymethyl-7,8-dihydropterin diphosphate (R03503, EC 2.7.6.3). Catalysed by 2-amino-4-hydroxy-6-hydroxymethyldihydropteridine diphosphokinase: folK (NO713_04537).
Step 9: From the product of step 7: 6-(Hydroxymethyl)-7,8-dihydropterin <=> Dihydropteroate. 6-(Hydroxymethyl)-7,8-dihydropterin + 4-Aminobenzoate <=> Dihydropteroate + H2O (R03066, EC 2.5.1.15). Catalysed by dihydropteroate synthase: folP (NO713_00888).
Step 10: From the product of step 8: 6-Hydroxymethyl-7,8-dihydropterin diphosphate <=> Dihydropteroate. 6-Hydroxymethyl-7,8-dihydropterin diphosphate + 4-Aminobenzoate <=> Diphosphate + Dihydropteroate (R03067, EC 2.5.1.15). Catalysed by dihydropteroate synthase: folP.
Step 11: Dihydropteroate <=> Dihydrofolate. ATP + Dihydropteroate + L-Glutamate <=> ADP + Orthophosphate + Dihydrofolate (R02237, EC 6.3.2.12, 6.3.2.17). Catalysed by dihydrofolate synthase / folylpolyglutamate synthase: folC (NO713_04375).
Step 12: Dihydrofolate <=> Tetrahydrofolate. Reaction R00936 or R00939. No gene is listed for this step.

Reaction sequence 54 (genes listed for only part of it):
Step 1: 5-Phospho-alpha-D-ribose 1-diphosphate <=> 1-(5-Phospho-D-ribosyl)-ATP. 1-(5-Phospho-D-ribosyl)-ATP + Diphosphate <=> ATP + 5-Phospho-alpha-D-ribose 1-diphosphate (R01071, EC 2.4.2.17). Catalysed by ATP phosphoribosyltransferase: hisG (NO713_03881); ATP phosphoribosyltransferase regulatory subunit: hisZ (NO713_02174).
Step 2: 1-(5-Phospho-D-ribosyl)-ATP <=> Phosphoribosyl-AMP. 1-(5-Phospho-D-ribosyl)-ATP + H2O <=> Phosphoribosyl-AMP + Diphosphate (R04035, EC 3.6.1.31). Catalysed by phosphoribosyl-AMP cyclohydrolase / phosphoribosyl-ATP pyrophosphohydrolase: hisI (NO713_00705).
Step 3: Phosphoribosyl-AMP <=> 5-(5-Phospho-D-ribosylaminoformimino)-1-(5-phosphoribosyl)-imidazole-4-carboxamide. Phosphoribosyl-AMP + H2O <=> 5-(5-Phospho-D-ribosylaminoformimino)-1-(5-phosphoribosyl)-imidazole-4-carboxamide (R04037, EC 3.5.4.19). Catalysed by phosphoribosyl-AMP cyclohydrolase: hisI (NO713_04026); phosphoribosyl-AMP cyclohydrolase / phosphoribosyl-ATP pyrophosphohydrolase: hisI.
Step 4: 5-(5-Phospho-D-ribosylaminoformimino)-1-(5-phosphoribosyl)-imidazole-4-carboxamide <=> N-(5'-Phospho-D-1'-ribulosylformimino)-5-amino-1-(5''-phospho-D-ribosyl)-4-imidazolecarboxamide (R04640, EC 5.3.1.16). Catalysed by phosphoribosylformimino-5-aminoimidazole carboxamide ribotide isomerase: hisA (NO713_05058).
Step 5: N-(5'-Phospho-D-1'-ribulosylformimino)-5-amino-1-(5''-phospho-D-ribosyl)-4-imidazolecarboxamide <=> D-erythro-1-(Imidazol-4-yl)glycerol 3-phosphate. N-(5'-Phospho-D-1'-ribulosylformimino)-5-amino-1-(5''-phospho-D-ribosyl)-4-imidazolecarboxamide + L-Glutamine <=> D-erythro-1-(Imidazol-4-yl)glycerol 3-phosphate + 1-(5'-Phosphoribosyl)-5-amino-4-imidazolecarboxamide + L-Glutamate (R04558, EC 4.3.2.10). Catalysed by imidazole glycerol-phosphate synthase subunit HisF: hisF (NO713_05216); imidazole glycerol-phosphate synthase subunit HisH: hisH (NO713_01338).
Step 6: D-erythro-1-(Imidazol-4-yl)glycerol 3-phosphate <=> 3-(Imidazol-4-yl)-2-oxopropyl phosphate. D-erythro-1-(Imidazol-4-yl)glycerol 3-phosphate <=> 3-(Imidazol-4-yl)-2-oxopropyl phosphate + H2O (R03457, EC 4.2.1.19). Catalysed by imidazoleglycerol-phosphate dehydratase: hisB (NO713_05422).
Step 7: 3-(Imidazol-4-yl)-2-oxopropyl phosphate <=> L-Histidinol phosphate. L-Histidinol phosphate + 2-Oxoglutarate <=> 3-(Imidazol-4-yl)-2-oxopropyl phosphate + L-Glutamate (R03243, EC 2.6.1.9). Catalysed by histidinol-phosphate aminotransferase: hisC (NO713_00332).
Step 8: L-Histidinol phosphate <=> L-Histidinol. Reaction R03013. No gene is listed for this step.
Step 9: L-Histidinol <=> L-Histidinal. L-Histidinol + NAD+ <=> L-Histidinal + NADH + H+ (R03012, EC 1.1.1.23). Catalysed by histidinol dehydrogenase: hisD2 (NO713_04422).
Step 10: L-Histidinal <=> L-Histidine. L-Histidinal + H2O + NAD+ <=> L-Histidine + NADH + H+ (R01163, EC 1.1.1.23). Catalysed by histidinol dehydrogenase: hisD2.

Reaction sequence 55 (genes listed for only part of it):
Step 1: L-Methionine <=> S-Adenosyl-L-methionine. Orthophosphate + Diphosphate + S-Adenosyl-L-methionine <=> ATP + L-Methionine + H2O (R00177, EC 2.5.1.6). Catalysed by S-adenosylmethionine synthetase: metK (NO713_01249).
Step 2: S-Adenosyl-L-methionine <=> S-Adenosylmethioninamine. S-Adenosyl-L-methionine + H+ <=> S-Adenosylmethioninamine + CO2 (R00178, EC 4.1.1.50). Catalysed by S-adenosylmethionine decarboxylase: speH (NO713_02195).
Step 3: S-Adenosylmethioninamine <=> 5'-Methylthioadenosine. S-Adenosylmethioninamine + Putrescine <=> 5'-Methylthioadenosine + Spermidine (R01920, EC 2.5.1.16). Catalysed by spermidine synthase: speE (NO713_00884).
Step 4: 5'-Methylthioadenosine <=> 5-Methylthio-D-ribose. Reaction R01401. No gene is listed for this step.
Step 5: 5-Methylthio-D-ribose <=> S-Methyl-5-thio-D-ribose 1-phosphate. Reaction R04143. No gene is listed for this step.
Alternative to steps 4-5: 5'-Methylthioadenosine <=> S-Methyl-5-thio-D-ribose 1-phosphate. 5'-Methylthioadenosine + Orthophosphate <=> Adenine + S-Methyl-5-thio-D-ribose 1-phosphate (R01402, EC 2.4.2.28). Catalysed by 5'-methylthioadenosine phosphorylase: mtnP (NO713_02773); purine-nucleoside/S-methyl-5'-thioadenosine phosphorylase / adenosine deaminase: NO713_01486.
Step 6: S-Methyl-5-thio-D-ribose 1-phosphate <=> S-Methyl-5-thio-D-ribulose 1-phosphate (R04420, EC 5.3.1.23). Catalysed by methylthioribose-1-phosphate isomerase: mtnA (NO713_00601).
Step 7: S-Methyl-5-thio-D-ribulose 1-phosphate <=> 2,3-Diketo-5-methylthiopentyl-1-phosphate. S-Methyl-5-thio-D-ribulose 1-phosphate <=> 2,3-Diketo-5-methylthiopentyl-1-phosphate + H2O (R07392, EC 4.2.1.109). Catalysed by methylthioribulose-1-phosphate dehydratase: mtnB (NO713_00128).
Step 8: 2,3-Diketo-5-methylthiopentyl-1-phosphate <=> 2-Hydroxy-3-keto-5-methylthiopentenyl-1-phosphate (R07393, EC 5.3.2.5). Catalysed by 2,3-diketo-5-methylthiopentyl-1-phosphate enolase: mtnW (NO713_00127).
Step 9: 2-Hydroxy-3-keto-5-methylthiopentenyl-1-phosphate <=> 1,2-Dihydroxy-5-(methylthio)pent-1-en-3-one. 2-Hydroxy-3-keto-5-methylthiopentenyl-1-phosphate + H2O <=> 1,2-Dihydroxy-5-(methylthio)pent-1-en-3-one + Orthophosphate (R07394, EC 3.1.3.87). Catalysed by 2-hydroxy-3-keto-5-methylthiopentenyl-1-phosphate phosphatase: mtnX (NO713_02312).
Step 10: 1,2-Dihydroxy-5-(methylthio)pent-1-en-3-one <=> 4-Methylthio-2-oxobutanoic acid. 1,2-Dihydroxy-5-(methylthio)pent-1-en-3-one + Oxygen <=> 4-Methylthio-2-oxobutanoic acid + Formate (R07364, EC 1.13.11.54). Catalysed by 1,2-dihydroxy-3-keto-5-methylthiopentene dioxygenase: mtnD (NO713_00126).
Step 11: 4-Methylthio-2-oxobutanoic acid => L-Methionine. Reaction R07396 or R12507. No gene is listed for this step.

Reaction sequence 56 (genes listed for only part of it):
Step 1: Chorismate <=> Isochorismate (R01717, EC 5.4.4.2). Catalysed by menaquinone-specific isochorismate synthase: menF (NO713_00787).
Step 2: Isochorismate <=> 2-Succinyl-5-enolpyruvyl-6-hydroxy-3-cyclohexene-1-carboxylate. Isochorismate + 2-Oxoglutarate <=> 2-Succinyl-5-enolpyruvyl-6-hydroxy-3-cyclohexene-1-carboxylate + CO2 (R08165, EC 2.2.1.9). Catalysed by 2-succinyl-5-enolpyruvyl-6-hydroxy-3-cyclohexene-1-carboxylate synthase: menD (NO713_01935).
Step 3: 2-Succinyl-5-enolpyruvyl-6-hydroxy-3-cyclohexene-1-carboxylate <=> (1R,6R)-6-Hydroxy-2-succinylcyclohexa-2,4-diene-1-carboxylate. 2-Succinyl-5-enolpyruvyl-6-hydroxy-3-cyclohexene-1-carboxylate <=> (1R,6R)-6-Hydroxy-2-succinylcyclohexa-2,4-diene-1-carboxylate + Pyruvate (R08166, EC 4.2.99.20). Catalysed by 2-succinyl-6-hydroxy-2,4-cyclohexadiene-1-carboxylate synthase: menH (NO713_02479).
Step 4: (1R,6R)-6-Hydroxy-2-succinylcyclohexa-2,4-diene-1-carboxylate <=> 2-Succinylbenzoate. 2-Succinylbenzoate + H2O <=> (1R,6R)-6-Hydroxy-2-succinylcyclohexa-2,4-diene-1-carboxylate (R04031, EC 4.2.1.113). Catalysed by o-succinylbenzoate synthase: menC (NO713_02480).
Step 5: 2-Succinylbenzoate <=> 2-Succinylbenzoyl-CoA. ATP + 2-Succinylbenzoate + CoA <=> AMP + Diphosphate + 2-Succinylbenzoyl-CoA (R04030, EC 6.2.1.26). Catalysed by o-succinylbenzoate---CoA ligase: menE (NO713_00790).
Step 6: 2-Succinylbenzoyl-CoA <=> 1,4-Dihydroxy-2-naphthoyl-CoA. 2-Succinylbenzoyl-CoA <=> 1,4-Dihydroxy-2-naphthoyl-CoA + H2O (R07263, EC 4.1.3.36). Catalysed by naphthoate synthase: menB (NO713_03766).
Step 7: 1,4-Dihydroxy-2-naphthoyl-CoA <=> 1,4-Dihydroxy-2-naphthoate. Reaction R07262. No gene is listed for this step.
Step 8: 1,4-Dihydroxy-2-naphthoate <=> 2-Carboxy-1,4-naphthoquinone. Reaction R12254. No gene is listed for this step.

Name of this pathway: Metabolic pathways - Planktothrix pseudagardhii
KEGG pathway ppsu01100
